Glyoxylate and dicarboxylate metabolism in Haloquadratum walsbyi (strain DSM 16854 / JCM 12705 / C23)
Subsystem of Path2Models BMID000000142092, a genome-scale metabolic model of Haloquadratum walsbyi (strain DSM 16854 / JCM 12705 / C23). It holds 19 reactions and 21 genes.
The model assigns no subsystems; reactions are grouped by the KEGG pathway of their KEGG reaction, so a group may be only a fragment of its pathway. Arrows are two-way because the pipeline did not curate directions.

reaction | equation | compartment | EC | gene rule | PMID
MNXR30609_i: isocitrate hydro-lyase (cis-aconitate-forming) | H2O + cis-aconitate(3-) ⇌ isocitrate(3-) | intracellular | 4.2.1.3 | HQRW_RS11835 [Hqrw_3652] | -
MNXR443_i: citrate hydro-lyase (cis-aconitate-forming) | H2O + cis-aconitate(3-) ⇌ citrate | intracellular | 4.2.1.3, 4.2.1.4 | HQRW_RS11835 [Hqrw_3652] | -
MNXR1298_i: acetyl-CoA:oxaloacetate C-acetyltransferase (thioester-hydrolysing) | H2O + acetyl-CoA(4-) + oxaloacetate ⇌ H(+) + CoA + citrate | intracellular | 2.3.3.1, 2.3.3.3, 4.1.3.7 | citZ [Hqrw_1411] | -
MNXR341_i: Acetyl-CoA:acetyl-CoA C-acetyltransferase | CoA + acetoacetyl-CoA(4-) ⇌ 2 acetyl-CoA(4-) | intracellular | 2.3.1.16, 2.3.1.9 | HQRW_RS03260 [Hqrw_1699] or HQRW_RS06915 [Hqrw_2551] | -
MNXR32767_i: L-Glutamate:ammonia ligase (ADP-forming) | H(+) + L-glutamine zwitterion + ADP + phosphate ⇌ NH4(+) + ATP + L-glutamate | intracellular | 6.3.1.2 | glnA [Hqrw_4055] | -
MNXR2273_i: Formamide amidohydrolase | formamide + H2O ⇌ NH4(+) + formate | intracellular | 3.5.1.49 | fmdA [Hqrw_3139] | -
MNXR2317_i: 10-Formyltetrahydrofolate amidohydrolase | H2O + 10-formyltetrahydrofolate(2-) ⇌ H(+) + formate + (6S)-5,6,7,8-tetrahydrofolate | intracellular | 3.5.1.10 | HQRW_RS11920 [Hqrw_3670] | -
MNXR2200_i: Formate:NAD+ oxidoreductase | formate + NAD(+) ⇌ NADH(2-) + CO(2) | intracellular | 1.2.1.2 | HQRW_RS00760 [Hqrw_1162] or fdhF [Hqrw_1163] or HQRW_RS00775 [Hqrw_1165] | -
MNXR2758_i: glycine synthase | glycine + (6S)-5,6,7,8-tetrahydrofolate + NAD(+) ⇌ NADH(2-) + CO(2) + NH4(+) + (6R)-5,10-methylenetetrahydrofolate | intracellular | 1.4.4.2, 1.8.1.4, 2.1.2.10 | HQRW_RS04635 [Hqrw_1997] or ygfZ [Hqrw_3646] | -
MNXR2619_i: 5,10-Methylenetetrahydrofolate:glycine hydroxymethyltransferase | (6R)-5,10-methylenetetrahydrofolate + H2O + glycine ⇌ L-serine + (6S)-5,6,7,8-tetrahydrofolate | intracellular | 2.1.2.1 | glyA [Hqrw_3163] or HQRW_RS04635 [Hqrw_1997] or ygfZ [Hqrw_3646] | -
MNXR5465_i: L-Serine:glyoxylate aminotransferase | L-serine + glyoxylate ⇌ glycine + 3-hydroxypyruvate | intracellular | 2.6.1.45 | glyA [Hqrw_3163] | -
MNXR2769_i: D-Glycerate:NAD+ 2-oxidoreductase | H(+) + NADH(2-) + 3-hydroxypyruvate ⇌ D-glycerate + NAD(+) | intracellular | 1.1.1.26, 1.1.1.29, 1.1.1.79, 1.1.1.81 | HQRW_RS03675 [Hqrw_1783] | -
MNXR3016_i: D-Glycerate:NADP+ 2-oxidoreductase | H(+) + 3-hydroxypyruvate + NADPH ⇌ D-glycerate + NADP(+) | intracellular | 1.1.1.79, 1.1.1.81, 1.1.1.92 | HQRW_RS03675 [Hqrw_1783] | -
MNXR3464_i: (S)-malate:NAD+ oxidoreductase | H(+) + NADH(2-) + oxaloacetate ⇌ NAD(+) + (S)-malate | intracellular | 1.1.1.299, 1.1.1.37, 1.1.1.38 | mdh [Hqrw_3988] | -
MNXR3604_i: (R)-Methylmalonyl-CoA CoA-carbonylmutase | succinyl-CoA(5-) ⇌ (R)-methylmalonyl-CoA(5-) | intracellular | 5.4.99.2 | HQRW_RS06885 [Hqrw_2545] or HQRW_RS07415 [Hqrw_2661] | -
MNXR3601_i: Methylmalonyl-CoA epimerase | (R)-methylmalonyl-CoA(5-) ⇌ (S)-methylmalonyl-CoA(5-) | intracellular | 5.1.99.1 | mce [Hqrw_2663] | -
MNXR1487_i: 4-hydroxy-2-oxoglutarate glyoxylate-lyase (pyruvate-forming) | pyruvate + glyoxylate ⇌ 4-hydroxy-2-oxoglutarate(2-) | intracellular | 4.1.1.3, 4.1.2.14, 4.1.3.16 | HQRW_RS02775 [Hqrw_1592] | -
MNXR4193_i: 2-Phosphoglycolate phosphohydrolase | H2O + 2-phosphonatoglycolate(3-) ⇌ glycolate + phosphate | intracellular | 3.1.3.18 | HQRW_RS09600 [Hqrw_3160] or HQRW_RS12870 [Hqrw_3867] | -
MNXR61288_i: (2S)-ethylmalonyl-CoA epimerase | (2S)-ethylmalonyl-CoA ⇌ (S)-ethylmalonyl-CoA | intracellular | 5.1.99.1 | mce [Hqrw_2663] | -